Sphingolipid metabolism in Roseburia intestinalis M50/1
Subsystem of Roseburia_intestinalis_M50/1_SEED_model (LuisSoares/MMinte), a genome-scale metabolic model of Roseburia intestinalis M50/1. It holds 4 reactions and 23 genes.
The model file names no subsystems; reactions are grouped by the subsystem or pathway that their identifiers have in BiGG, VMH, KEGG or MetaCyc, so a group may be only a fragment of its pathway.

1. beta-D-Galactosyl-1,4-beta-D-glucosylceramide galactohydrolase, EC 3.2.1.23
   H2O + LacCer ⇌ Galactose + Glucocerebroside  (cytosol_0)
   Genes: fig|657315.3.peg.3821 or fig|657315.3.peg.1011 or RefSeq.657315.3.FP929049.CDS.999093.1000838.fwd or fig|657315.3.peg.3822 or RefSeq.657315.3.FP929049.CDS.2494232.2496262.rev or RefSeq.657315.3.FP929049.CDS.3779718.3781784.rev or fig|657315.3.peg.2077 or fig|657315.3.peg.1333 or fig|657315.3.peg.3166 or fig|657315.3.peg.2086 or fig|657315.3.peg.3602 or fig|657315.3.peg.3165 or fig|657315.3.peg.1031

2. beta-D-Galactosyl-1,4-beta-D-glucosylceramide galactohydrolase, EC 3.2.1.23
   H2O + LacCer ⇌ beta D-Galactose + Glucocerebroside  (cytosol_0)
   Genes: fig|657315.3.peg.3821 or fig|657315.3.peg.1011 or RefSeq.657315.3.FP929049.CDS.999093.1000838.fwd or fig|657315.3.peg.3822 or RefSeq.657315.3.FP929049.CDS.2494232.2496262.rev or RefSeq.657315.3.FP929049.CDS.3779718.3781784.rev or fig|657315.3.peg.2077 or fig|657315.3.peg.1333 or fig|657315.3.peg.3166 or fig|657315.3.peg.2086 or fig|657315.3.peg.3602 or fig|657315.3.peg.3165 or fig|657315.3.peg.1031

3. Sphingomyelin cholinephosphohydrolase, EC 3.1.4.12
   H2O + Sphingomyelin ⇌ H+ + Ceramide + Phosphocholine  (cytosol_0)
   Genes: fig|657315.3.peg.627

4. Acylneuraminyl hydrolase, EC 3.2.1.18
   Neu5Ac + Cerebroside ⇌ H2O + GM4  (cytosol_0)
   Genes: fig|657315.3.peg.3845 or fig|657315.3.peg.1709 or fig|657315.3.peg.1012 or fig|657315.3.peg.413 or fig|657315.3.peg.1682 or fig|657315.3.peg.1714 or fig|657315.3.peg.2791 or fig|657315.3.peg.2790 or fig|657315.3.peg.1713

Genes: fig|657315.3.peg.3821, fig|657315.3.peg.1011, RefSeq.657315.3.FP929049.CDS.999093.1000838.fwd, fig|657315.3.peg.3822, RefSeq.657315.3.FP929049.CDS.2494232.2496262.rev, RefSeq.657315.3.FP929049.CDS.3779718.3781784.rev, fig|657315.3.peg.2077, fig|657315.3.peg.1333, fig|657315.3.peg.3166, fig|657315.3.peg.2086, fig|657315.3.peg.3602, fig|657315.3.peg.3165, fig|657315.3.peg.1031, fig|657315.3.peg.627, fig|657315.3.peg.3845, fig|657315.3.peg.1709, fig|657315.3.peg.1012, fig|657315.3.peg.413, fig|657315.3.peg.1682, fig|657315.3.peg.1714, fig|657315.3.peg.2791, fig|657315.3.peg.2790, fig|657315.3.peg.1713